Fructose and mannose metabolism in Ruminococcus bicirculans ERR1022408
Subsystem of AGORA2 Ruminococcus bicirculans ERR1022408, a genome-scale metabolic model of Ruminococcus bicirculans ERR1022408, version 2.01. It holds 9 reactions and 9 genes.

1. D-Fructose 1-Phosphate D-Glyceraldehyde-3-Phosphate-Lyase (FBA2), EC 4.1.2.13
   D-Fructose 1-phosphate ⇌ Dihydroxyacetone phosphate + D-Glyceraldehyde  (cytosol)
   Genes: ERR1022408.contigs.RAST.CDS.986

2. Hexokinase (D-Mannose:ATP) (HEX4), EC 2.7.1.1, 2.7.1.7
   ATP + D-Mannose → ADP + H+ + D-Mannose 6-phosphate  (cytosol)

3. Mannose-6-Phosphate Isomerase (MAN6PI), EC 5.3.1.8
   D-Mannose 6-phosphate ⇌ D-Fructose 6-phosphate  (cytosol)
   Genes: ERR1022408.contigs.RAST.CDS.768

4. D-Fructose-6-phosphate D-erythrose-4-phosphate-lyase (F6PE4PL), EC 4.1.2.22
   D-Fructose 6-phosphate + phosphate → Acetyl phosphate + D-Erythrose 4-phosphate + H2O  (cytosol)
   Genes: ERR1022408.contigs.RAST.CDS.2811

5. mannitol-1-phosphate 5-dehydrogenase (M1PD), EC 1.1.1.17
   D-Mannitol 1-phosphate + NAD+ ⇌ D-Fructose 6-phosphate + H+ + NADH  (cytosol)
   Genes: ERR1022408.contigs.RAST.CDS.1663

6. Phosphomannomutase (PMANM), EC 5.4.2.8
   D-Mannose 1-phosphate ⇌ D-Mannose 6-phosphate  (cytosol)
   Genes: ERR1022408.contigs.RAST.CDS.2055

7. Alpha-galactosidase (EC 3.2.1.22) (MANA4)
   H2O + mannotriose (beta-1,4) ⇌ D-Galactose + Melibiose  (cytosol)
   Genes: ERR1022408.contigs.RAST.CDS.265 or ERR1022408.contigs.RAST.CDS.2692

8. xylose isomerase (XYLI2), EC 5.3.1.5
   D-glucose ⇌ D-Fructose  (cytosol)
   Genes: ERR1022408.contigs.RAST.CDS.2362

9. Hexokinase (D-Fructose:ATP) (HEX7), EC 2.7.1.1, 2.7.1.4
   ATP + D-Fructose → ADP + D-Fructose 6-phosphate + H+  (cytosol)
   Genes: ERR1022408.contigs.RAST.CDS.745

Genes: ERR1022408.contigs.RAST.CDS.2811, ERR1022408.contigs.RAST.CDS.986, ERR1022408.contigs.RAST.CDS.745, ERR1022408.contigs.RAST.CDS.1663, ERR1022408.contigs.RAST.CDS.768, ERR1022408.contigs.RAST.CDS.265, ERR1022408.contigs.RAST.CDS.2692, ERR1022408.contigs.RAST.CDS.2055, ERR1022408.contigs.RAST.CDS.2362